Cardiolipin Biosynthesis CL(18:4(6Z,9Z,12Z,15Z)/20:5(5Z,8Z,11Z,14Z,17Z)/20:4(5Z,8Z,11Z,14Z)/18:2(9Z,12Z)) (PW222068)

Organism: Homo sapiens
Category: Metabolic

Summary
Cardiolipin (CL) is an important component of the inner mitochondrial membrane where it constitutes about 20% of the total lipid composition. It is essential for the optimal function of numerous enzymes that are involved in mitochondrial energy metabolism (Wikipedia). Cardiolipin biosynthesis occurs mainly in the mitochondria, but there also exists an alternative synthesis route for CDP-diacylglycerol that takes place in the endoplasmic reticulum. This second route may supplement this pathway. All membrane-localized enzymes are coloured dark green in the image. First, dihydroxyacetone phosphate (or glycerone phosphate) from glycolysis is used by the cytosolic enzyme glycerol-3-phosphate dehydrogenase [NAD(+)] to synthesize sn-glycerol 3-phosphate. Second, the mitochondrial outer membrane enzyme glycerol-3-phosphate acyltransferase esterifies an acyl-group to the sn-1 position of sn-glycerol 3-phosphate to form 1-acyl-sn-glycerol 3-phosphate (lysophosphatidic acid or LPA). Third, the enzyme 1-acyl-sn-glycerol-3-phosphate acyltransferase converts LPA into phosphatidic acid (PA or 1,2-diacyl-sn-glycerol 3-phosphate) by esterifying an acyl-group to the sn-2 position of the glycerol backbone. PA is then transferred to the inner mitochondrial membrane to continue cardiolipin synthesis. Fourth, magnesium-dependent phosphatidate cytidylyltransferase catalyzes the conversion of PA into CDP-diacylglycerol. Fifth, CDP-diacylglycerol--glycerol-3-phosphate 3-phosphatidyltransferase synthesizes phosphatidylglycerophosphate (PGP). Sixth, phosphatidylglycerophosphatase and protein-tyrosine phosphatase dephosphorylates PGP to form phosphatidylglycerol (PG). Last, cardiolipin synthase catalyzes the synthesis of cardiolipin by transferring a phosphatidyl group from a second CDP-diacylglycerol to PG. It requires a divalent metal cation cofactor.

Proteins
Glycerol-3-phosphate dehydrogenase [NAD(+)], cytoplasmic (GPD1, P21695); 1-Acyl-sn-glycerol-3-phosphate acyltransferase epsilon (AGPAT5, Q9NUQ2); Phosphatidate cytidylyltransferase 2 (CDS2, O95674); CDP-diacylglycerol--glycerol-3-phosphate 3-phosphatidyltransferase, mitochondrial (PGS1, Q32NB8); Phosphatidylglycerophosphatase and protein-tyrosine phosphatase 1 (PTPMT1, Q8WUK0); Cardiolipin synthase (CRLS1, Q9UJA2); Glycerol-3-phosphate acyltransferase

Genes in the diagram
GPAM

Metabolites
CDP-DG(20:4(5Z,8Z,11Z,14Z)/18:2(9Z,12Z)); Coenzyme A; Cytidine monophosphate; Cytidine triphosphate; Dihydroxyacetone phosphate; Eicosapentaenoyl-CoA; Glycerol 3-phosphate; Hydrogen Ion; LysoPA(18:4(6Z,9Z,12Z,15Z)/0:0); NAD; NADH; PA(18:4(6Z,9Z,12Z,15Z)/20:5(5Z,8Z,11Z,14Z,17Z)); PG(16:0/16:0); Phosphate; Pyrophosphate; Stearidonoyl-CoA; Water

Reactions among these elements
1. Dihydroxyacetone phosphate + NADH => Glycerol 3-phosphate + NAD; catalysed by Glycerol-3-phosphate dehydrogenase [NAD(+)], cytoplasmic (GPD1)
2. Stearidonoyl-CoA + Glycerol 3-phosphate => Coenzyme A + LysoPA(18:4(6Z,9Z,12Z,15Z)/0:0); catalysed by Glycerol-3-phosphate acyltransferase (GPAM)
3. LysoPA(18:4(6Z,9Z,12Z,15Z)/0:0) + Eicosapentaenoyl-CoA => Coenzyme A + PA(18:4(6Z,9Z,12Z,15Z)/20:5(5Z,8Z,11Z,14Z,17Z)); catalysed by 1-Acyl-sn-glycerol-3-phosphate acyltransferase epsilon

References
PMID 16678169, PMID 21173190, PMID 22409430, PMID 18238778, PMID 16460752